Purine metabolism - Arthrobacter sp. Helios
KEGG pathway artl00230
Organism: Arthrobacter sp. Helios (Prokaryotes > Bacteria > Actinomycetota > Arthrobacter)
Projected from a reference pathway through KEGG orthologs, so not all of it need apply to this organism.
Only part of this genome's gene assignments is listed here.
Class: Metabolism > Nucleotide metabolism

De novo purine biosynthesis, PRPP + glutamine => IMP (module M00048, complete in this genome)
Step 1: 5-Phospho-alpha-D-ribose 1-diphosphate + L-Glutamine => 5-Phosphoribosylamine. 5-Phosphoribosylamine + Diphosphate + L-Glutamate <=> L-Glutamine + 5-Phospho-alpha-D-ribose 1-diphosphate + H2O (R01072, EC 2.4.2.14). Catalysed by amidophosphoribosyltransferase: purF (ArtHe_11910).
Step 2: 5-Phosphoribosylamine => 5'-Phosphoribosylglycinamide. ATP + 5-Phosphoribosylamine + Glycine <=> ADP + Orthophosphate + 5'-Phosphoribosylglycinamide (R04144, EC 6.3.4.13). Catalysed by phosphoribosylamine---glycine ligase: purD (ArtHe_11890).
Step 3: 5'-Phosphoribosylglycinamide => 5'-Phosphoribosyl-N-formylglycinamide. 10-Formyltetrahydrofolate + 5'-Phosphoribosylglycinamide <=> Tetrahydrofolate + 5'-Phosphoribosyl-N-formylglycinamide (R04325, EC 2.1.2.2). Catalysed by phosphoribosylglycinamide formyltransferase 1: purN (ArtHe_01865).
Step 4: 5'-Phosphoribosyl-N-formylglycinamide => 2-(Formamido)-N1-(5'-phosphoribosyl)acetamidine. ATP + 5'-Phosphoribosyl-N-formylglycinamide + L-Glutamine + H2O <=> ADP + Orthophosphate + 2-(Formamido)-N1-(5'-phosphoribosyl)acetamidine + L-Glutamate (R04463, EC 6.3.5.3). Catalysed by phosphoribosylformylglycinamidine synthase subunit PurS: purS (ArtHe_16025); phosphoribosylformylglycinamidine synthase subunit PurQ / glutaminase: purQ (ArtHe_16020); phosphoribosylformylglycinamidine synthase subunit PurL: purL (ArtHe_16015).
Step 5: 2-(Formamido)-N1-(5'-phosphoribosyl)acetamidine => Aminoimidazole ribotide. ATP + 2-(Formamido)-N1-(5'-phosphoribosyl)acetamidine <=> ADP + Orthophosphate + Aminoimidazole ribotide (R04208, EC 6.3.3.1). Catalysed by phosphoribosylformylglycinamidine cyclo-ligase: purM (ArtHe_11915).
Step 6: Aminoimidazole ribotide => 5-Carboxyamino-1-(5-phospho-D-ribosyl)imidazole. Reaction R07404.
Step 7: 5-Carboxyamino-1-(5-phospho-D-ribosyl)imidazole <=> 1-(5-Phospho-D-ribosyl)-5-amino-4-imidazolecarboxylate (R07405, EC 5.4.99.18). Catalysed by 5-(carboxyamino)imidazole ribonucleotide mutase: purE (ArtHe_02380).
Step 8: 1-(5-Phospho-D-ribosyl)-5-amino-4-imidazolecarboxylate <=> 1-(5'-Phosphoribosyl)-5-amino-4-(N-succinocarboxamide)-imidazole. Reaction R04591.
Step 9: 1-(5'-Phosphoribosyl)-5-amino-4-(N-succinocarboxamide)-imidazole <=> 1-(5'-Phosphoribosyl)-5-amino-4-imidazolecarboxamide. 1-(5'-Phosphoribosyl)-5-amino-4-(N-succinocarboxamide)-imidazole <=> Fumarate + 1-(5'-Phosphoribosyl)-5-amino-4-imidazolecarboxamide (R04559, EC 4.3.2.2). Catalysed by adenylosuccinate lyase: purB (ArtHe_14185).
Step 10: 1-(5'-Phosphoribosyl)-5-amino-4-imidazolecarboxamide => 1-(5'-Phosphoribosyl)-5-formamido-4-imidazolecarboxamide. 10-Formyltetrahydrofolate + 1-(5'-Phosphoribosyl)-5-amino-4-imidazolecarboxamide <=> Tetrahydrofolate + 1-(5'-Phosphoribosyl)-5-formamido-4-imidazolecarboxamide (R04560, EC 2.1.2.3). Catalysed by phosphoribosylaminoimidazolecarboxamide formyltransferase / IMP cyclohydrolase: purH (ArtHe_01910).
Step 11: 1-(5'-Phosphoribosyl)-5-formamido-4-imidazolecarboxamide <=> IMP. IMP + H2O <=> 1-(5'-Phosphoribosyl)-5-formamido-4-imidazolecarboxamide (R01127, EC 3.5.4.10). Catalysed by phosphoribosylaminoimidazolecarboxamide formyltransferase / IMP cyclohydrolase: purH.

Deoxyribonucleotide biosynthesis, ADP/GDP/CDP/UDP => dATP/dGTP/dCTP/dUTP (module M00053, complete in this genome)
Step 1: ADP => dADP. dADP + Thioredoxin disulfide + H2O <=> Thioredoxin + ADP (R02017, EC 1.17.4.1). Catalysed by ribonucleoside-diphosphate reductase alpha chain: nrdE (ArtHe_07545); ribonucleoside-diphosphate reductase beta chain: nrdF (ArtHe_07540).
Step 2: dADP <=> dATP. ATP + dADP <=> ADP + dATP (R01137, EC 2.7.4.6). Catalysed by nucleoside-diphosphate kinase: ndk (ArtHe_07685).
Step 3: New starting compound: GDP => dGDP. dGDP + Thioredoxin disulfide + H2O <=> GDP + Thioredoxin (R02019, EC 1.17.4.1). Catalysed by ribonucleoside-diphosphate reductase alpha chain: nrdE; ribonucleoside-diphosphate reductase beta chain: nrdF.
Step 4: dGDP <=> dGTP. ATP + dGDP <=> ADP + dGTP (R01857, EC 2.7.4.6). Catalysed by nucleoside-diphosphate kinase: ndk.
Step 5: New starting compound: CDP => dCDP. dCDP + Thioredoxin disulfide + H2O <=> Thioredoxin + CDP (R02024, EC 1.17.4.1). Catalysed by ribonucleoside-diphosphate reductase alpha chain: nrdE; ribonucleoside-diphosphate reductase beta chain: nrdF.
Step 6: dCDP => dCTP. ATP + dCDP <=> ADP + dCTP (R02326, EC 2.7.4.6). Catalysed by nucleoside-diphosphate kinase: ndk.
Step 7: New starting compound: UDP => dUDP. dUDP + Thioredoxin disulfide + H2O <=> Thioredoxin + UDP (R02018, EC 1.17.4.1). Catalysed by ribonucleoside-diphosphate reductase alpha chain: nrdE; ribonucleoside-diphosphate reductase beta chain: nrdF.
Step 8: dUDP => dUTP. ATP + dUDP <=> ADP + dUTP (R02331, EC 2.7.4.6). Catalysed by nucleoside-diphosphate kinase: ndk.

Adenine ribonucleotide biosynthesis, IMP => ADP,ATP (module M00049, complete in this genome)
Step 1: IMP => N6-(1,2-Dicarboxyethyl)-AMP. Reaction R01135.
Step 2: N6-(1,2-Dicarboxyethyl)-AMP => AMP. N6-(1,2-Dicarboxyethyl)-AMP <=> Fumarate + AMP (R01083, EC 4.3.2.2). Catalysed by adenylosuccinate lyase: purB.
Step 3: AMP <=> ADP. Reaction R00127 or R00333.
Step 4: ADP <=> ATP. ATP + NDP <=> ADP + Nucleoside triphosphate (R00331, EC 2.7.4.6). Catalysed by nucleoside-diphosphate kinase: ndk.

Guanine ribonucleotide biosynthesis, IMP => GDP,GTP (module M00050, partly present)
Step 1: IMP => Xanthosine 5'-phosphate. Reaction R01130.
Step 2: Xanthosine 5'-phosphate => GMP. ATP + Xanthosine 5'-phosphate + Ammonia <=> AMP + Diphosphate + GMP (R01230, EC 6.3.5.2). Catalysed by GMP synthase (glutamine-hydrolysing): ArtHe_08255. Alternatively: ATP + Xanthosine 5'-phosphate + L-Glutamine + H2O <=> AMP + Diphosphate + GMP + L-Glutamate (R01231, EC 6.3.5.2). Catalysed by GMP synthase (glutamine-hydrolysing): ArtHe_08255.
Step 3: GMP <=> GDP. ATP + GMP <=> ADP + GDP (R00332, EC 2.7.4.8). Catalysed by guanylate kinase: gmk (ArtHe_06760).
Step 4: GDP <=> GTP. ATP + GDP <=> ADP + GTP (R00330, EC 2.7.4.6). Catalysed by nucleoside-diphosphate kinase: ndk.

Further reactions
Adenosine => Inosine. Adenosine + H2O <=> Inosine + Ammonia (R01560, EC 3.5.4.4). Catalysed by adenosine deaminase: ArtHe_02175.
Urate => 5-Hydroxyisourate. Urate + Oxygen + H2O <=> 5-Hydroxyisourate + Hydrogen peroxide (R02106, EC 1.7.3.3). Catalysed by urate oxidase: pucL (ArtHe_10940), pucL (ArtHe_13935).
5-Hydroxyisourate => 5-Hydroxy-2-oxo-4-ureido-2,5-dihydro-1H-imidazole-5-carboxylate. 5-Hydroxyisourate + H2O <=> 5-Hydroxy-2-oxo-4-ureido-2,5-dihydro-1H-imidazole-5-carboxylate (R06601, EC 3.5.2.17). Catalysed by 5-hydroxyisourate hydrolase: uraH (ArtHe_10930), uraH (ArtHe_13940).
(S)-Allantoin <=> Allantoate. (S)-Allantoin + H2O <=> Allantoate (R02425, EC 3.5.2.5). Catalysed by allantoinase: allB (ArtHe_12500).
Adenine => Hypoxanthine. Adenine + H2O <=> Hypoxanthine + Ammonia (R01244, EC 3.5.4.2). Catalysed by adenine deaminase: ArtHe_06900.
Hypoxanthine => IMP. IMP + Diphosphate <=> Hypoxanthine + 5-Phospho-alpha-D-ribose 1-diphosphate (R01132, EC 2.4.2.8). Catalysed by hypoxanthine phosphoribosyltransferase: hpt (ArtHe_15350).
Deoxyadenosine => Deoxyinosine. Deoxyadenosine + H2O <=> Deoxyinosine + Ammonia (R02556, EC 3.5.4.4). Catalysed by adenosine deaminase: ArtHe_02175.
Xanthine => Xanthosine 5'-phosphate. Xanthosine 5'-phosphate + Diphosphate <=> Xanthine + 5-Phospho-alpha-D-ribose 1-diphosphate (R02142, EC 2.4.2.8). Catalysed by hypoxanthine phosphoribosyltransferase: hpt.
(S)-Ureidoglycine => (S)-Ureidoglycolate. (S)-Ureidoglycine + H2O <=> (S)-Ureidoglycolate + Ammonia (R05554, EC 3.5.3.26). Catalysed by (S)-ureidoglycine aminohydrolase: ArtHe_12490.
Urea => HCO3- + Ammonia. Urea + 2 H2O <=> HCO3- + 2 Ammonia (R13420, EC 3.5.1.5). Catalysed by urease subunit beta: ArtHe_01785.
Guanine => GMP. GMP + Diphosphate <=> Guanine + 5-Phospho-alpha-D-ribose 1-diphosphate (R01229, EC 2.4.2.8). Catalysed by hypoxanthine phosphoribosyltransferase: hpt.
dGTP => dGMP. dGTP + H2O <=> dGMP + Diphosphate (R01855, EC 3.6.1.-). Catalysed by XTP/dITP diphosphohydrolase: rdgB (ArtHe_08790).
dGMP <=> dGDP. ATP + dGMP <=> ADP + dGDP (R02090, EC 2.7.4.8). Catalysed by guanylate kinase: gmk.
N6-Succino-2-amino-2'-deoxyadenylate => dZMP. N6-Succino-2-amino-2'-deoxyadenylate <=> dZMP + Fumarate (R12851, EC 4.3.2.2). Catalysed by adenylosuccinate lyase: purB.
dZMP => dZDP. dZMP + ATP <=> dZDP + ADP (R12852, EC 2.7.4.8). Catalysed by guanylate kinase: gmk.
dZDP => dZTP. dZDP + ATP <=> dZTP + ADP (R12853, EC 2.7.4.6). Catalysed by nucleoside-diphosphate kinase: ndk.
dGTP => Deoxyguanosine. dGTP + H2O <=> Deoxyguanosine + Triphosphate (R01856, EC 3.1.5.1). Catalysed by dGTPase: ArtHe_03195.
IDP <=> ITP. ATP + IDP <=> ADP + ITP (R00722, EC 2.7.4.6). Catalysed by nucleoside-diphosphate kinase: ndk.
ITP => IMP. ITP + H2O <=> IMP + Diphosphate (R00720, EC 3.6.1.66). Catalysed by XTP/dITP diphosphohydrolase: rdgB.
alpha-D-Ribose 1-phosphate <=> D-Ribose 5-phosphate (R01057, EC 5.4.2.2). Catalysed by phosphoglucomutase: pgm (ArtHe_15260).
XTP => Xanthosine 5'-phosphate. XTP + H2O <=> Xanthosine 5'-phosphate + Diphosphate (R02720, EC 3.6.1.66). Catalysed by XTP/dITP diphosphohydrolase: rdgB.
dIDP <=> dITP. ATP + dIDP <=> ADP + dITP (R03530, EC 2.7.4.6). Catalysed by nucleoside-diphosphate kinase: ndk.
dITP => 2'-Deoxyinosine 5'-phosphate. dITP + H2O <=> 2'-Deoxyinosine 5'-phosphate + Diphosphate (R03531, EC 3.6.1.66). Catalysed by XTP/dITP diphosphohydrolase: rdgB.

Modules complete in this genome
De novo purine biosynthesis, PRPP + glutamine => IMP (M00048)
Adenine ribonucleotide biosynthesis, IMP => ADP,ATP (M00049)
Deoxyribonucleotide biosynthesis, ADP/GDP/CDP/UDP => dATP/dGTP/dCTP/dUTP (M00053)
